A KEGG organism pathway
Organism: Dermatophilus congolensis (Prokaryotes > Bacteria > Actinomycetota > Dermatophilus)
Derived from the reference map by orthology, which does not show that the pathway is active here.

Reaction sequence 1:
Step 1: Oxaloacetate + Acetyl-CoA => Citrate. Citrate + CoA <=> Acetyl-CoA + H2O + Oxaloacetate (R00351, EC 2.3.3.1). Catalysed by citrate synthase: gltA2 (SAMEA4475696_0218).
Step 2: Citrate => Isocitrate. Citrate <=> cis-Aconitate + H2O (R01325, EC 4.2.1.3). Catalysed by aconitate hydratase A / 2-methylisocitrate dehydratase: acnA (SAMEA4475696_1849). Then: Isocitrate <=> cis-Aconitate + H2O (R01900, EC 4.2.1.3). Catalysed by aconitate hydratase A / 2-methylisocitrate dehydratase: acnA. Alternatively: Citrate <=> Isocitrate (R01324, EC 4.2.1.3). Catalysed by aconitate hydratase A / 2-methylisocitrate dehydratase: acnA.
Step 3: Isocitrate => 2-Oxoglutarate. Isocitrate + NADP+ <=> Oxalosuccinate + NADPH + H+ (R01899, EC 1.1.1.42). Catalysed by isocitrate dehydrogenase: icd (SAMEA4475696_0762). Then: Oxalosuccinate <=> 2-Oxoglutarate + CO2 (R00268, EC 1.1.1.42). Catalysed by isocitrate dehydrogenase: icd. Alternatively: Isocitrate + NADP+ <=> 2-Oxoglutarate + CO2 + NADPH + H+ (R00267, EC 1.1.1.42). Catalysed by isocitrate dehydrogenase: icd.

Reaction sequence 2 (genes listed for only part of it):
Step 1: Pyruvate => (S)-2-Acetolactate. (S)-2-Acetolactate + CO2 <=> 2 Pyruvate (R00226, EC 2.2.1.6). Catalysed by acetolactate synthase I/II/III large subunit: ilvB1 (SAMEA4475696_1010); acetolactate synthase I/III small subunit: ilvH (SAMEA4475696_1011).
Step 2: (S)-2-Acetolactate <=> 3-Hydroxy-3-methyl-2-oxobutanoic acid (R05071, EC 1.1.1.86). Catalysed by ketol-acid reductoisomerase: ilvC (SAMEA4475696_1012).
Step 3: 3-Hydroxy-3-methyl-2-oxobutanoic acid => (R)-2,3-Dihydroxy-3-methylbutanoate. (R)-2,3-Dihydroxy-3-methylbutanoate + NADP+ <=> 3-Hydroxy-3-methyl-2-oxobutanoic acid + NADPH + H+ (R04440, EC 1.1.1.86). Catalysed by ketol-acid reductoisomerase: ilvC.
* Alternative to steps 2-3: (S)-2-Acetolactate => (R)-2,3-Dihydroxy-3-methylbutanoate. (R)-2,3-Dihydroxy-3-methylbutanoate + NADP+ <=> (S)-2-Acetolactate + NADPH + H+ (R04439, EC 1.1.1.86). Catalysed by ketol-acid reductoisomerase: ilvC.
Step 4: (R)-2,3-Dihydroxy-3-methylbutanoate => 3-Methyl-2-oxobutanoic acid. Reaction R04441. No gene is listed for this step.
Step 5: 3-Methyl-2-oxobutanoic acid <=> L-Valine. L-Valine + 2-Oxoglutarate <=> 3-Methyl-2-oxobutanoic acid + L-Glutamate (R01214, EC 2.6.1.42). Catalysed by branched-chain amino acid aminotransferase: ilvE (SAMEA4475696_1014).
Step 6: New starting compound: 2-Oxobutanoate => (S)-2-Aceto-2-hydroxybutanoate. Pyruvate + 2-Oxobutanoate <=> (S)-2-Aceto-2-hydroxybutanoate + CO2 (R08648, EC 2.2.1.6). Catalysed by acetolactate synthase I/II/III large subunit: ilvB1; acetolactate synthase I/III small subunit: ilvH.
Step 7: (S)-2-Aceto-2-hydroxybutanoate <=> (R)-3-Hydroxy-3-methyl-2-oxopentanoate (R05069, EC 1.1.1.86). Catalysed by ketol-acid reductoisomerase: ilvC.
Step 8: (R)-3-Hydroxy-3-methyl-2-oxopentanoate => (R)-2,3-Dihydroxy-3-methylpentanoate. (R)-2,3-Dihydroxy-3-methylpentanoate + NADP+ <=> (R)-3-Hydroxy-3-methyl-2-oxopentanoate + NADPH + H+ (R05068, EC 1.1.1.86). Catalysed by ketol-acid reductoisomerase: ilvC.
Step 9: (R)-2,3-Dihydroxy-3-methylpentanoate => (S)-3-Methyl-2-oxopentanoic acid. Reaction R05070. No gene is listed for this step.
Step 10: (S)-3-Methyl-2-oxopentanoic acid <=> L-Isoleucine. L-Isoleucine + 2-Oxoglutarate <=> (S)-3-Methyl-2-oxopentanoic acid + L-Glutamate (R02199, EC 2.6.1.42). Catalysed by branched-chain amino acid aminotransferase: ilvE.

Further reactions:
* N-Acetylornithine => L-Ornithine. N-Acetylornithine + H2O <=> Acetate + L-Ornithine (R00669, EC 3.5.1.16). Catalysed by acetylornithine deacetylase: argE (SAMEA4475696_0130).
* 3-Methyl-2-oxobutanoic acid + Acetyl-CoA => alpha-Isopropylmalate. alpha-Isopropylmalate + CoA <=> Acetyl-CoA + 3-Methyl-2-oxobutanoic acid + H2O (R01213, EC 2.3.3.13). Catalysed by 2-isopropylmalate synthase: leuA (SAMEA4475696_1530).
* L-Aspartate => 4-Phospho-L-aspartate. ATP + L-Aspartate <=> ADP + 4-Phospho-L-aspartate (R00480, EC 2.7.2.4). Catalysed by aspartate kinase: lysC (SAMEA4475696_0602).
* 4-Phospho-L-aspartate => L-Aspartate 4-semialdehyde. L-Aspartate 4-semialdehyde + Orthophosphate + NADP+ <=> 4-Phospho-L-aspartate + NADPH + H+ (R02291, EC 1.2.1.11). Catalysed by aspartate-semialdehyde dehydrogenase: asd (SAMEA4475696_0215).
* 2-Oxoglutarate <=> L-Glutamate. L-Alanine + 2-Oxoglutarate <=> Pyruvate + L-Glutamate (R00258, EC 2.6.1.2). Catalysed by alanine-synthesizing transaminase: aspC (SAMEA4475696_0424).
* 2-Oxoglutarate => Succinyl-CoA. 2 Reduced ferredoxin + Succinyl-CoA + CO2 + 2 H+ <=> 2 Oxidized ferredoxin + 2-Oxoglutarate + CoA (R01197, EC 1.2.7.11, 1.2.7.3). Catalysed by 2-oxoglutarate/2-oxoacid ferredoxin oxidoreductase subunit alpha: SAMEA4475696_2114; 2-oxoglutarate/2-oxoacid ferredoxin oxidoreductase subunit beta: SAMEA4475696_2115.
* 2-Oxoglutarate => Succinyl-CoA. 2-Oxoglutarate + CoA + NAD+ <=> Succinyl-CoA + CO2 + NADH + H+ (R08549, EC 1.2.1.105). Catalysed by dihydrolipoyl dehydrogenase: pdhD (SAMEA4475696_1251), lpd (SAMEA4475696_1979); multifunctional 2-oxoglutarate metabolism enzyme: kgd (SAMEA4475696_2236).
* 2-Oxoadipate => Glutaryl-CoA. 2-Oxoadipate + CoA + NAD+ <=> Glutaryl-CoA + CO2 + NADH + H+ (R01933, EC 1.2.1.-). Catalysed by dihydrolipoyl dehydrogenase: pdhD, lpd.
* Pyruvate => Acetyl-CoA. Pyruvate + CoA + NAD+ <=> Acetyl-CoA + CO2 + NADH + H+ (R00209, EC 1.2.1.104). Catalysed by pyruvate dehydrogenase E1 component subunit alpha: pdhA (SAMEA4475696_1254); pyruvate dehydrogenase E1 component subunit beta: pdhB (SAMEA4475696_1253); pyruvate dehydrogenase E1 component: aceE (SAMEA4475696_1556); dihydrolipoyl dehydrogenase: pdhD, lpd; pyruvate dehydrogenase E2 component (dihydrolipoyllysine-residue acetyltransferase): pdhC (SAMEA4475696_1252), dlaT (SAMEA4475696_1834).
* Pyruvate => Acetyl-CoA. 2 Reduced ferredoxin + Acetyl-CoA + CO2 + 2 H+ <=> 2 Oxidized ferredoxin + Pyruvate + CoA (R01196, EC 1.2.7.11). Catalysed by 2-oxoglutarate/2-oxoacid ferredoxin oxidoreductase subunit alpha: SAMEA4475696_2114; 2-oxoglutarate/2-oxoacid ferredoxin oxidoreductase subunit beta: SAMEA4475696_2115.
* 3-Methyl-2-oxobutanoic acid => 2-Methylpropanoyl-CoA. 3-Methyl-2-oxobutanoic acid + CoA + NAD+ <=> 2-Methylpropanoyl-CoA + CO2 + NADH + H+ (R01210, EC 1.2.1.25). Catalysed by dihydrolipoyl dehydrogenase: pdhD, lpd.
* 2-Oxobutanoate <=> (S)-2-Aminobutanoate. (S)-2-Aminobutanoate + 2-Oxoglutarate <=> 2-Oxobutanoate + L-Glutamate (R10991, EC 2.6.1.42). Catalysed by branched-chain amino acid aminotransferase: ilvE.
* (S)-3-Methyl-2-oxopentanoic acid => (S)-2-Methylbutanoyl-CoA. (S)-3-Methyl-2-oxopentanoic acid + CoA + NAD+ <=> (S)-2-Methylbutanoyl-CoA + CO2 + NADH + H+ (R03171, EC 1.2.1.25). Catalysed by dihydrolipoyl dehydrogenase: pdhD, lpd.
* 4-Methyl-2-oxopentanoate <=> L-Leucine. L-Leucine + 2-Oxoglutarate <=> 4-Methyl-2-oxopentanoate + L-Glutamate (R01090, EC 2.6.1.42). Catalysed by branched-chain amino acid aminotransferase: ilvE.
* 4-Methyl-2-oxopentanoate => 3-Methylbutanoyl-CoA. 4-Methyl-2-oxopentanoate + CoA + NAD+ <=> 3-Methylbutanoyl-CoA + CO2 + NADH + H+ (R01651, EC 1.2.1.25). Catalysed by dihydrolipoyl dehydrogenase: pdhD, lpd.
* Links 2-Oxo-5-methylthiopentanoic acid and Homomethionine. 2-Oxo-5-methylthiopentanoic acid + L-Amino acid <=> Homomethionine + 2-Oxo acid (R08622, EC 2.6.1.-). Catalysed by branched-chain amino acid aminotransferase: ilvE.
* Links 2-Oxo-6-methylthiohexanoic acid and Dihomomethionine. 2-Oxo-6-methylthiohexanoic acid + L-Amino acid <=> Dihomomethionine + 2-Oxo acid (R08626, EC 2.6.1.-). Catalysed by branched-chain amino acid aminotransferase: ilvE.

This pathway is 2-Oxocarboxylic acid metabolism - Dermatophilus congolensis.
KEGG pathway dco01210
Class: Pathway map

2-Oxocarboxylic acids, also called 2-oxo acids and alpha-keto acids, are the most elementary set of metabolites that includes pyruvate (2-oxopropanoate), 2-oxobutanoate, oxaloacetate (2-oxosuccinate) and 2-oxoglutarate. This diagram illustrates the architecture of chain extension and modification reaction modules for 2-oxocarboxylic acids. The chain extension module RM001 is a tricarboxylic pathway where acetyl-CoA derived carbon is used to extend the chain length by one. The chain modification modules RM002 (including RM032) and RM033, together with a reductive amination step (RC00006 or RC00036), generate basic and branched-chain amino acids, respectively. The modification module RM030 is used in the biosynthesis of glucosinolates, a class of plant secondary metabolites, for conversion to oxime followed by addition of thio-glucose moiety. Furthermore, the chain extension from 2-oxoadipate to 2-oxosuberate is followed by coenzyme B biosynthesis in methonogenic archaea.

Modules complete in this genome:
* Citrate cycle, first carbon oxidation, oxaloacetate => 2-oxoglutarate (M00010)
* Citrate cycle, second carbon oxidation, 2-oxoglutarate => oxaloacetate (M00011)
* Pyruvate oxidation, pyruvate => acetyl-CoA (M00307)
